Metabolic pathways - Catenibacterium mitsuokai (part 2 of 4)
KEGG pathway cmit01100
Organism: Catenibacterium mitsuokai (Prokaryotes > Bacteria > other Bacillota > Catenibacterium)
Genes are placed on KEGG's reference pathway by orthology. The organism may not use every step.

Phosphatidylethanolamine (PE) biosynthesis, PA => PS => PE (module M00093, complete in this genome):
2) CDP-diacylglycerol <=> Phosphatidylserine. CDP-diacylglycerol + L-Serine <=> CMP + Phosphatidylserine (R01800, EC 2.7.8.8). Catalysed by CDP-diacylglycerol---serine O-phosphatidyltransferase: NQ499_00760.
3) Phosphatidylserine <=> Phosphatidylethanolamine. Phosphatidylserine <=> Phosphatidylethanolamine + CO2 (R02055, EC 4.1.1.65). Catalysed by phosphatidylserine decarboxylase: NQ499_00765.

Arginine biosynthesis, ornithine => arginine (module M00844, complete in this genome):
1) Carbamoyl phosphate + L-Ornithine <=> L-Citrulline. Carbamoyl phosphate + L-Ornithine <=> Orthophosphate + L-Citrulline (R01398, EC 2.1.3.3). Catalysed by ornithine carbamoyltransferase: argF (NQ499_09525).
2) L-Citrulline + L-Aspartate <=> N-(L-Arginino)succinate. ATP + L-Citrulline + L-Aspartate <=> AMP + Diphosphate + N-(L-Arginino)succinate (R01954, EC 6.3.4.5). Catalysed by argininosuccinate synthase: NQ499_00505.
3) N-(L-Arginino)succinate <=> L-Arginine + Fumarate. N-(L-Arginino)succinate <=> Fumarate + L-Arginine (R01086, EC 4.3.2.1). Catalysed by argininosuccinate lyase: argH (NQ499_00510).

Glycogen biosynthesis, glucose-1P => glycogen/starch (module M00854, complete in this genome):
1) D-Glucose 1-phosphate <=> UDP-glucose. Reaction R00289. No gene is listed for this step.
2) UDP-glucose <=> Amylose. Reaction R00292. No gene is listed for this step.
3) From the substrate of step 1: D-Glucose 1-phosphate <=> ADP-glucose. ATP + D-Glucose 1-phosphate <=> Diphosphate + ADP-glucose (R00948, EC 2.7.7.27). Catalysed by glucose-1-phosphate adenylyltransferase: NQ499_03080.
4) ADP-glucose <=> Amylose. ADP-glucose + Amylose <=> ADP + Amylose (R02421, EC 2.4.1.21). Catalysed by starch synthase: glgA (NQ499_03090).
5) Amylose <=> Starch (R02110, EC 2.4.1.18). Catalysed by 1,4-alpha-glucan branching enzyme: glgB (NQ499_01285), glgB (NQ499_12165).

Cysteine biosynthesis, serine => cysteine (module M00021, complete in this genome):
1) L-Serine <=> O-Acetyl-L-serine. L-Serine + Acetyl-CoA <=> O-Acetyl-L-serine + CoA (R00586, EC 2.3.1.30). Catalysed by serine O-acetyltransferase: cysE (NQ499_10535).
2) O-Acetyl-L-serine + Hydrogen sulfide <=> L-Cysteine. O-Acetyl-L-serine + Hydrogen sulfide <=> L-Cysteine + Acetate (R00897, EC 2.5.1.47). Catalysed by cysteine synthase: cysK (NQ499_01625).

Phosphate acetyltransferase-acetate kinase pathway, acetyl-CoA => acetate (module M00579, complete in this genome):
1) Acetyl-CoA <=> Acetyl phosphate. Acetyl-CoA + Orthophosphate <=> CoA + Acetyl phosphate (R00230, EC 2.3.1.8). Catalysed by putative phosphotransacetylase: NQ499_10805.
2) Acetyl phosphate <=> Acetate. ATP + Acetate <=> ADP + Acetyl phosphate (R00315, EC 2.7.2.1). Catalysed by acetate kinase: NQ499_04250, NQ499_08945.

De novo purine biosynthesis, PRPP + glutamine => IMP (module M00048, partly present):
1) 5-Phospho-alpha-D-ribose 1-diphosphate + L-Glutamine <=> 5-Phosphoribosylamine. 5-Phosphoribosylamine + Diphosphate + L-Glutamate <=> L-Glutamine + 5-Phospho-alpha-D-ribose 1-diphosphate + H2O (R01072, EC 2.4.2.14). Catalysed by amidophosphoribosyltransferase: purF (NQ499_07280).
2) 5-Phosphoribosylamine <=> 5'-Phosphoribosylglycinamide. ATP + 5-Phosphoribosylamine + Glycine <=> ADP + Orthophosphate + 5'-Phosphoribosylglycinamide (R04144, EC 6.3.4.13). Catalysed by phosphoribosylamine---glycine ligase: purD (NQ499_09580).
3) 5'-Phosphoribosylglycinamide <=> 5'-Phosphoribosyl-N-formylglycinamide. 10-Formyltetrahydrofolate + 5'-Phosphoribosylglycinamide <=> Tetrahydrofolate + 5'-Phosphoribosyl-N-formylglycinamide (R04325, EC 2.1.2.2). Catalysed by phosphoribosylglycinamide formyltransferase 1: purN (NQ499_09590).
4) 5'-Phosphoribosyl-N-formylglycinamide <=> 2-(Formamido)-N1-(5'-phosphoribosyl)acetamidine. ATP + 5'-Phosphoribosyl-N-formylglycinamide + L-Glutamine + H2O <=> ADP + Orthophosphate + 2-(Formamido)-N1-(5'-phosphoribosyl)acetamidine + L-Glutamate (R04463, EC 6.3.5.3). Catalysed by phosphoribosylformylglycinamidine synthase: NQ499_09575.
5) 2-(Formamido)-N1-(5'-phosphoribosyl)acetamidine <=> Aminoimidazole ribotide. ATP + 2-(Formamido)-N1-(5'-phosphoribosyl)acetamidine <=> ADP + Orthophosphate + Aminoimidazole ribotide (R04208, EC 6.3.3.1). Catalysed by phosphoribosylformylglycinamidine cyclo-ligase: purM (NQ499_09595).
6) Aminoimidazole ribotide <=> 5-Carboxyamino-1-(5-phospho-D-ribosyl)imidazole. Reaction R07404. No gene is listed for this step.
7) 5-Carboxyamino-1-(5-phospho-D-ribosyl)imidazole <=> 1-(5-Phospho-D-ribosyl)-5-amino-4-imidazolecarboxylate (R07405, EC 5.4.99.18). Catalysed by 5-(carboxyamino)imidazole ribonucleotide mutase: purE (NQ499_09605).
8) 1-(5-Phospho-D-ribosyl)-5-amino-4-imidazolecarboxylate <=> 1-(5'-Phosphoribosyl)-5-amino-4-(N-succinocarboxamide)-imidazole. ATP + 1-(5-Phospho-D-ribosyl)-5-amino-4-imidazolecarboxylate + L-Aspartate <=> ADP + Orthophosphate + 1-(5'-Phosphoribosyl)-5-amino-4-(N-succinocarboxamide)-imidazole (R04591, EC 6.3.2.6). Catalysed by phosphoribosylaminoimidazole-succinocarboxamide synthase: NQ499_09600.
9) 1-(5'-Phosphoribosyl)-5-amino-4-(N-succinocarboxamide)-imidazole <=> 1-(5'-Phosphoribosyl)-5-amino-4-imidazolecarboxamide. 1-(5'-Phosphoribosyl)-5-amino-4-(N-succinocarboxamide)-imidazole <=> Fumarate + 1-(5'-Phosphoribosyl)-5-amino-4-imidazolecarboxamide (R04559, EC 4.3.2.2). Catalysed by adenylosuccinate lyase: purB (NQ499_09570).
10) 1-(5'-Phosphoribosyl)-5-amino-4-imidazolecarboxamide <=> 1-(5'-Phosphoribosyl)-5-formamido-4-imidazolecarboxamide. 10-Formyltetrahydrofolate + 1-(5'-Phosphoribosyl)-5-amino-4-imidazolecarboxamide <=> Tetrahydrofolate + 1-(5'-Phosphoribosyl)-5-formamido-4-imidazolecarboxamide (R04560, EC 2.1.2.3). Catalysed by phosphoribosylaminoimidazolecarboxamide formyltransferase / IMP cyclohydrolase: NQ499_02330, purH (NQ499_09585).
11) 1-(5'-Phosphoribosyl)-5-formamido-4-imidazolecarboxamide <=> IMP. IMP + H2O <=> 1-(5'-Phosphoribosyl)-5-formamido-4-imidazolecarboxamide (R01127, EC 3.5.4.10). Catalysed by phosphoribosylaminoimidazolecarboxamide formyltransferase / IMP cyclohydrolase: NQ499_02330, purH.

Glycolysis (Embden-Meyerhof pathway), glucose => pyruvate (module M00001, partly present):
1) alpha-D-Glucose <=> alpha-D-Glucose 6-phosphate. Reaction R01786 or R02189 or R09085. No gene is listed for this step.
2) alpha-D-Glucose 6-phosphate <=> D-Fructose 6-phosphate (R13199, EC 5.3.1.9). Catalysed by glucose-6-phosphate isomerase: NQ499_03805.
3) D-Fructose 6-phosphate <=> D-Fructose 1,6-bisphosphate. ATP + D-Fructose 6-phosphate <=> ADP + D-Fructose 1,6-bisphosphate (R00756, EC 2.7.1.11). Catalysed by 6-phosphofructokinase 1: pfkA (NQ499_09925); ATP-dependent phosphofructokinase / diphosphate-dependent phosphofructokinase: NQ499_03690, NQ499_04630, NQ499_07630.
4) D-Fructose 1,6-bisphosphate <=> Glycerone phosphate + D-Glyceraldehyde 3-phosphate (R01068, EC 4.1.2.13). Catalysed by fructose-bisphosphate aldolase, class II: fba (NQ499_01590).
5) Glycerone phosphate <=> D-Glyceraldehyde 3-phosphate. Reaction R01015 (tpiA), as in step 1 of module M00002.
6) D-Glyceraldehyde 3-phosphate <=> 3-Phospho-D-glyceroyl phosphate. Reaction R01061 (gap), as in step 2 of module M00002.
7) 3-Phospho-D-glyceroyl phosphate <=> 3-Phospho-D-glycerate. Reaction R01512 (NQ499_02860), as in step 3 of module M00002.
8) 3-Phospho-D-glycerate <=> 2-Phospho-D-glycerate. Reaction R01518 (gpmI), as in step 4 of module M00002.
9) 2-Phospho-D-glycerate <=> Phosphoenolpyruvate. Reaction R00658 (eno), as in step 5 of module M00002.
10) Phosphoenolpyruvate <=> Pyruvate. Reaction R00200 (pyk), as in step 6 of module M00002.

Reductive pentose phosphate cycle (Calvin cycle) (module M00165, partly present):
1) CO2 + D-Ribulose 1,5-bisphosphate <=> 3-Phospho-D-glycerate. Reaction R00024. No gene is listed for this step.
2) 3-Phospho-D-glycerate <=> 3-Phospho-D-glyceroyl phosphate. Reaction R01512 (NQ499_02860), as in step 3 of module M00002.
3) 3-Phospho-D-glyceroyl phosphate <=> D-Glyceraldehyde 3-phosphate. Reaction R01061 (gap), as in step 2 of module M00002.
4) D-Glyceraldehyde 3-phosphate <=> Glycerone phosphate. Reaction R01015 (tpiA), as in step 1 of module M00002.
5) D-Glyceraldehyde 3-phosphate + Glycerone phosphate <=> D-Fructose 1,6-bisphosphate. Reaction R01068 (fba), as in step 4 of module M00001.
6) D-Fructose 1,6-bisphosphate <=> D-Fructose 6-phosphate. Reaction R00762. No gene is listed for this step.
7) D-Fructose 6-phosphate + D-Glyceraldehyde 3-phosphate <=> D-Erythrose 4-phosphate + D-Xylulose 5-phosphate (R01067, EC 2.2.1.1). Catalysed by transketolase: tkt (NQ499_07180), tkt (NQ499_11875).
8) D-Erythrose 4-phosphate + Glycerone phosphate <=> Sedoheptulose 1,7-bisphosphate. Sedoheptulose 1,7-bisphosphate <=> Glycerone phosphate + D-Erythrose 4-phosphate (R01829, EC 4.1.2.13). Catalysed by fructose-bisphosphate aldolase, class II: fba.
9) From the product of step 7: D-Erythrose 4-phosphate + D-Fructose 6-phosphate <=> Sedoheptulose 7-phosphate + D-Glyceraldehyde 3-phosphate. Reaction R08575. No gene is listed for this step.
10) From the product of step 8: Sedoheptulose 1,7-bisphosphate <=> Sedoheptulose 7-phosphate. Reaction R01845. No gene is listed for this step.
11) Sedoheptulose 7-phosphate + D-Glyceraldehyde 3-phosphate <=> D-Ribose 5-phosphate + D-Xylulose 5-phosphate (R01641, EC 2.2.1.1). Catalysed by transketolase: tkt.
12) D-Ribose 5-phosphate <=> D-Ribulose 5-phosphate (R01056, EC 5.3.1.6). Catalysed by ribose 5-phosphate isomerase A: rpiA (NQ499_03975); ribose 5-phosphate isomerase B: rpiB (NQ499_13400).
13) From the product of step 11: D-Xylulose 5-phosphate <=> D-Ribulose 5-phosphate. D-Ribulose 5-phosphate <=> D-Xylulose 5-phosphate (R01529, EC 5.1.3.1). Catalysed by ribulose-phosphate 3-epimerase: rpe (NQ499_04990).
14) D-Ribulose 5-phosphate <=> D-Ribulose 1,5-bisphosphate. Reaction R01523. No gene is listed for this step.

Lysine biosynthesis, acetyl-DAP pathway, aspartate => lysine (module M00525, partly present):
1) L-Aspartate <=> 4-Phospho-L-aspartate. Reaction R00480 (NQ499_10065), as in step 1 of module M00018.
2) 4-Phospho-L-aspartate <=> L-Aspartate 4-semialdehyde. Reaction R02291 (asd), as in step 2 of module M00018.
3) L-Aspartate 4-semialdehyde <=> (2S,4S)-4-Hydroxy-2,3,4,5-tetrahydrodipicolinate. L-Aspartate 4-semialdehyde + Pyruvate <=> (2S,4S)-4-Hydroxy-2,3,4,5-tetrahydrodipicolinate + H2O (R10147, EC 4.3.3.7). Catalysed by 4-hydroxy-tetrahydrodipicolinate synthase: dapA (NQ499_13470).
4) (2S,4S)-4-Hydroxy-2,3,4,5-tetrahydrodipicolinate <=> 2,3,4,5-Tetrahydrodipicolinate. 2,3,4,5-Tetrahydrodipicolinate + NAD+ + H2O <=> (2S,4S)-4-Hydroxy-2,3,4,5-tetrahydrodipicolinate + NADH + H+ (R04198, EC 1.17.1.8). Catalysed by 4-hydroxy-tetrahydrodipicolinate reductase: dapB (NQ499_13465). Alternatively: 2,3,4,5-Tetrahydrodipicolinate + NADP+ + H2O <=> (2S,4S)-4-Hydroxy-2,3,4,5-tetrahydrodipicolinate + NADPH + H+ (R04199, EC 1.17.1.8). Catalysed by 4-hydroxy-tetrahydrodipicolinate reductase: dapB.
5) 2,3,4,5-Tetrahydrodipicolinate <=> N-Acetyl-L-2-amino-6-oxopimelate. 2,3,4,5-Tetrahydrodipicolinate + Acetyl-CoA + H2O <=> N-Acetyl-L-2-amino-6-oxopimelate + CoA (R04364, EC 2.3.1.89). Catalysed by tetrahydrodipicolinate N-acetyltransferase: dapD (NQ499_11300).
6) N-Acetyl-L-2-amino-6-oxopimelate <=> N6-Acetyl-LL-2,6-diaminoheptanedioate. Reaction R04467. No gene is listed for this step.
7) N6-Acetyl-LL-2,6-diaminoheptanedioate <=> LL-2,6-Diaminoheptanedioate. Reaction R02733. No gene is listed for this step.
8) LL-2,6-Diaminoheptanedioate <=> meso-2,6-Diaminoheptanedioate (R02735, EC 5.1.1.7). Catalysed by diaminopimelate epimerase: dapF (NQ499_11305).
9) meso-2,6-Diaminoheptanedioate <=> L-Lysine. meso-2,6-Diaminoheptanedioate <=> L-Lysine + CO2 (R00451, EC 4.1.1.20). Catalysed by diaminopimelate decarboxylase: lysA (NQ499_13460).

Methionine biosynthesis, aspartate => homoserine => methionine (module M00017, partly present):
1) L-Aspartate <=> 4-Phospho-L-aspartate. Reaction R00480 (NQ499_10065), as in step 1 of module M00018.
2) 4-Phospho-L-aspartate <=> L-Aspartate 4-semialdehyde. Reaction R02291 (asd), as in step 2 of module M00018.
3) L-Aspartate 4-semialdehyde <=> L-Homoserine. Reaction R01773 (NQ499_11590), as in step 3 of module M00018. Alternatively: Reaction R01775 (NQ499_11590), as in step 3 of module M00018.
4) L-Homoserine <=> O-Succinyl-L-homoserine. Succinyl-CoA + L-Homoserine <=> CoA + O-Succinyl-L-homoserine (R01777, EC 2.3.1.46). Catalysed by homoserine O-succinyltransferase/O-acetyltransferase: metA (NQ499_04395).
5) O-Succinyl-L-homoserine <=> L-Cystathionine. Reaction R03260. No gene is listed for this step.
6) From the product of step 3: L-Homoserine <=> O-Phospho-L-homoserine. Reaction R01771 (thrB), as in step 4 of module M00018.
7) O-Phospho-L-homoserine <=> L-Cystathionine. Reaction R13363. No gene is listed for this step.
8) L-Cystathionine <=> L-Homocysteine. L-Cystathionine + H2O <=> L-Homocysteine + Ammonia + Pyruvate (R01286, EC 4.4.1.13). Catalysed by cysteine-S-conjugate beta-lyase: NQ499_01580, NQ499_03665, NQ499_11800.
9) L-Homocysteine <=> L-Methionine. 5-Methyltetrahydrofolate + L-Homocysteine <=> Tetrahydrofolate + L-Methionine (R00946, EC 2.1.1.13). Catalysed by 5-methyltetrahydrofolate--homocysteine methyltransferase: NQ499_12120.

C5 isoprenoid biosynthesis, non-mevalonate pathway (module M00096, partly present):
1) D-Glyceraldehyde 3-phosphate + Pyruvate <=> 1-Deoxy-D-xylulose 5-phosphate. Pyruvate + D-Glyceraldehyde 3-phosphate <=> 1-Deoxy-D-xylulose 5-phosphate + CO2 (R05636, EC 2.2.1.7). Catalysed by 1-deoxy-D-xylulose-5-phosphate synthase: dxs (NQ499_07325).
2) 1-Deoxy-D-xylulose 5-phosphate <=> 2-C-Methyl-D-erythritol 4-phosphate. 2-C-Methyl-D-erythritol 4-phosphate + NADP+ <=> 1-Deoxy-D-xylulose 5-phosphate + NADPH + H+ (R05688, EC 1.1.1.267). Catalysed by 1-deoxy-D-xylulose-5-phosphate reductoisomerase: NQ499_07515.
3) 2-C-Methyl-D-erythritol 4-phosphate <=> 4-(Cytidine 5'-diphospho)-2-C-methyl-D-erythritol. 2-C-Methyl-D-erythritol 4-phosphate + CTP <=> 4-(Cytidine 5'-diphospho)-2-C-methyl-D-erythritol + Diphosphate (R05633, EC 2.7.7.60). Catalysed by 2-C-methyl-D-erythritol 4-phosphate cytidylyltransferase: ispD (NQ499_00820).
4) 4-(Cytidine 5'-diphospho)-2-C-methyl-D-erythritol <=> 2-Phospho-4-(cytidine 5'-diphospho)-2-C-methyl-D-erythritol. Reaction R05634. No gene is listed for this step.
5) 2-Phospho-4-(cytidine 5'-diphospho)-2-C-methyl-D-erythritol <=> 2-C-Methyl-D-erythritol 2,4-cyclodiphosphate. 2-Phospho-4-(cytidine 5'-diphospho)-2-C-methyl-D-erythritol <=> 2-C-Methyl-D-erythritol 2,4-cyclodiphosphate + CMP (R05637, EC 4.6.1.12). Catalysed by 2-C-methyl-D-erythritol 2,4-cyclodiphosphate synthase: ispF (NQ499_00655).
6) 2-C-Methyl-D-erythritol 2,4-cyclodiphosphate <=> 1-Hydroxy-2-methyl-2-butenyl 4-diphosphate. 2-C-Methyl-D-erythritol 2,4-cyclodiphosphate + 2 Reduced ferredoxin <=> 1-Hydroxy-2-methyl-2-butenyl 4-diphosphate + H2O + 2 Oxidized ferredoxin (R08689, EC 1.17.7.1). Catalysed by (E)-4-hydroxy-3-methylbut-2-enyl-diphosphate synthase: ispG (NQ499_11200). Alternatively: 1-Hydroxy-2-methyl-2-butenyl 4-diphosphate + H2O + Oxidized flavodoxin <=> 2-C-Methyl-D-erythritol 2,4-cyclodiphosphate + Reduced flavodoxin (R10859, EC 1.17.7.3). Catalysed by (E)-4-hydroxy-3-methylbut-2-enyl-diphosphate synthase: ispG.
7) 1-Hydroxy-2-methyl-2-butenyl 4-diphosphate <=> Isopentenyl diphosphate. 1-Hydroxy-2-methyl-2-butenyl 4-diphosphate + 2 Reduced ferredoxin + 2 H+ <=> Isopentenyl diphosphate + 2 Oxidized ferredoxin + H2O (R05884, EC 1.17.7.4). Catalysed by 4-hydroxy-3-methylbut-2-en-1-yl diphosphate reductase: NQ499_11220.
8) Isopentenyl diphosphate <=> Dimethylallyl diphosphate. Reaction R01123. No gene is listed for this step.

Shikimate pathway, phosphoenolpyruvate + erythrose-4P => chorismate (module M00022, partly present):
1) Phosphoenolpyruvate + D-Erythrose 4-phosphate <=> 2-Dehydro-3-deoxy-D-arabino-heptonate 7-phosphate. Phosphoenolpyruvate + D-Erythrose 4-phosphate + H2O <=> 2-Dehydro-3-deoxy-D-arabino-heptonate 7-phosphate + Orthophosphate (R01826, EC 2.5.1.54). Catalysed by 3-deoxy-7-phosphoheptulonate synthase: aroF (NQ499_09520), aroF (NQ499_10015).
2) 2-Dehydro-3-deoxy-D-arabino-heptonate 7-phosphate <=> 3-Dehydroquinate. 2-Dehydro-3-deoxy-D-arabino-heptonate 7-phosphate <=> 3-Dehydroquinate + Orthophosphate (R03083, EC 4.2.3.4). Catalysed by 3-dehydroquinate synthase: aroB (NQ499_10010).
3) 3-Dehydroquinate <=> 3-Dehydroshikimate. 3-Dehydroquinate <=> 3-Dehydroshikimate + H2O (R03084, EC 4.2.1.10). Catalysed by 3-dehydroquinate dehydratase I: aroD (NQ499_11455).
4) 3-Dehydroshikimate <=> Shikimate. Reaction R02413. No gene is listed for this step.
5) Shikimate <=> Shikimate 3-phosphate. ATP + Shikimate <=> ADP + Shikimate 3-phosphate (R02412, EC 2.7.1.71). Catalysed by shikimate kinase: NQ499_09990.
6) Shikimate 3-phosphate <=> 5-O-(1-Carboxyvinyl)-3-phosphoshikimate. Phosphoenolpyruvate + Shikimate 3-phosphate <=> Orthophosphate + 5-O-(1-Carboxyvinyl)-3-phosphoshikimate (R03460, EC 2.5.1.19). Catalysed by 3-phosphoshikimate 1-carboxyvinyltransferase: aroA (NQ499_10005).
7) 5-O-(1-Carboxyvinyl)-3-phosphoshikimate <=> Chorismate. 5-O-(1-Carboxyvinyl)-3-phosphoshikimate <=> Chorismate + Orthophosphate (R01714, EC 4.2.3.5). Catalysed by chorismate synthase: aroC (NQ499_10000).

Pimeloyl-ACP biosynthesis, BioC-BioH pathway, malonyl-ACP => pimeloyl-ACP (module M00572, partly present):
1) Malonyl-[acyl-carrier protein] <=> Malonyl-[acp] methyl ester. Reaction R09543. No gene is listed for this step.
2) Malonyl-[acp] methyl ester <=> 3-Ketoglutaryl-[acp] methyl ester. Malonyl-[acp] methyl ester + Malonyl-[acyl-carrier protein] <=> 3-Ketoglutaryl-[acp] methyl ester + CO2 + Acyl-carrier protein (R10115, EC 2.3.1.179). Catalysed by 3-oxoacyl-[acyl-carrier-protein] synthase II: fabF.
3) 3-Ketoglutaryl-[acp] methyl ester <=> 3-Hydroxyglutaryl-[acp] methyl ester. 3-Ketoglutaryl-[acp] methyl ester + NADPH + H+ <=> 3-Hydroxyglutaryl-[acp] methyl ester + NADP+ (R10116, EC 1.1.1.100). Catalysed by 3-oxoacyl-[acyl-carrier protein] reductase: fabG, NQ499_09770.
4) 3-Hydroxyglutaryl-[acp] methyl ester <=> Enoylglutaryl-[acp] methyl ester. 3-Hydroxyglutaryl-[acp] methyl ester <=> Enoylglutaryl-[acp] methyl ester + H2O (R10117, EC 4.2.1.59). Catalysed by 3-hydroxyacyl-[acyl-carrier-protein] dehydratase: fabZ.
5) Enoylglutaryl-[acp] methyl ester <=> Glutaryl-[acp] methyl ester. Reaction R10118. No gene is listed for this step.
6) Glutaryl-[acp] methyl ester <=> 3-Ketopimeloyl-[acp] methyl ester. Glutaryl-[acp] methyl ester + Malonyl-[acyl-carrier protein] <=> 3-Ketopimeloyl-[acp] methyl ester + CO2 + Acyl-carrier protein (R10119, EC 2.3.1.179). Catalysed by 3-oxoacyl-[acyl-carrier-protein] synthase II: fabF.
7) 3-Ketopimeloyl-[acp] methyl ester <=> 3-Hydroxypimeloyl-[acp] methyl ester. 3-Ketopimeloyl-[acp] methyl ester + NADPH + H+ <=> 3-Hydroxypimeloyl-[acp] methyl ester + NADP+ (R10120, EC 1.1.1.100). Catalysed by 3-oxoacyl-[acyl-carrier protein] reductase: fabG, NQ499_09770.
8) 3-Hydroxypimeloyl-[acp] methyl ester <=> Enoylpimeloyl-[acp] methyl ester. 3-Hydroxypimeloyl-[acp] methyl ester <=> Enoylpimeloyl-[acp] methyl ester + H2O (R10121, EC 4.2.1.59). Catalysed by 3-hydroxyacyl-[acyl-carrier-protein] dehydratase: fabZ.
9) Enoylpimeloyl-[acp] methyl ester <=> Pimeloyl-[acyl-carrier protein] methyl ester. Reaction R10122. No gene is listed for this step.
10) Pimeloyl-[acyl-carrier protein] methyl ester <=> Pimeloyl-[acyl-carrier protein]. Reaction R09725. No gene is listed for this step.

Guanine ribonucleotide biosynthesis, IMP => GDP,GTP (module M00050, partly present):
1) IMP <=> Xanthosine 5'-phosphate. IMP + NAD+ + H2O <=> Xanthosine 5'-phosphate + NADH + H+ (R01130, EC 1.1.1.205). Catalysed by IMP dehydrogenase: NQ499_09225.
2) Xanthosine 5'-phosphate <=> GMP. ATP + Xanthosine 5'-phosphate + Ammonia <=> AMP + Diphosphate + GMP (R01230, EC 6.3.5.2). Catalysed by GMP synthase (glutamine-hydrolysing): guaA (NQ499_09865). Alternatively: ATP + Xanthosine 5'-phosphate + L-Glutamine + H2O <=> AMP + Diphosphate + GMP + L-Glutamate (R01231, EC 6.3.5.2). Catalysed by GMP synthase (glutamine-hydrolysing): guaA.
3) GMP <=> GDP. ATP + GMP <=> ADP + GDP (R00332, EC 2.7.4.8). Catalysed by guanylate kinase: gmk (NQ499_04955).
4) GDP <=> GTP. Reaction R00330. No gene is listed for this step.

Tyrosine biosynthesis, chorismate => HPP => tyrosine (module M00025, partly present):
1) Chorismate <=> Prephenate (R01715, EC 5.4.99.5). Catalysed by chorismate mutase / prephenate dehydratase: NQ499_09995.
2) Prephenate <=> 3-(4-Hydroxyphenyl)pyruvate. Prephenate + NAD+ <=> 3-(4-Hydroxyphenyl)pyruvate + CO2 + NADH + H+ (R01728, EC 1.3.1.12). Catalysed by prephenate dehydrogenase: NQ499_08490.
3) 3-(4-Hydroxyphenyl)pyruvate <=> L-Tyrosine. L-Tyrosine + 2-Oxoglutarate <=> 3-(4-Hydroxyphenyl)pyruvate + L-Glutamate (R00734, EC 2.6.1.9). Catalysed by histidinol-phosphate aminotransferase: hisC.

C10-C20 isoprenoid biosynthesis, bacteria (module M00364, partly present):
1) Dimethylallyl diphosphate + Isopentenyl diphosphate <=> Geranyl diphosphate. Dimethylallyl diphosphate + Isopentenyl diphosphate <=> Diphosphate + Geranyl diphosphate (R01658, EC 2.5.1.1). Catalysed by geranylgeranyl diphosphate synthase, type II: NQ499_07330.
2) Geranyl diphosphate + Isopentenyl diphosphate <=> trans,trans-Farnesyl diphosphate. Geranyl diphosphate + Isopentenyl diphosphate <=> Diphosphate + trans,trans-Farnesyl diphosphate (R02003, EC 2.5.1.10). Catalysed by geranylgeranyl diphosphate synthase, type II: NQ499_07330.
3) trans,trans-Farnesyl diphosphate + Isopentenyl diphosphate <=> Geranylgeranyl diphosphate. trans,trans-Farnesyl diphosphate + Isopentenyl diphosphate <=> Diphosphate + Geranylgeranyl diphosphate (R02061, EC 2.5.1.29). Catalysed by geranylgeranyl diphosphate synthase, type II: NQ499_07330.

Adenine ribonucleotide biosynthesis, IMP => ADP,ATP (module M00049, partly present):
1) IMP <=> N6-(1,2-Dicarboxyethyl)-AMP. GTP + IMP + L-Aspartate <=> GDP + Orthophosphate + N6-(1,2-Dicarboxyethyl)-AMP (R01135, EC 6.3.4.4). Catalysed by adenylosuccinate synthase: NQ499_09870.
2) N6-(1,2-Dicarboxyethyl)-AMP <=> AMP. N6-(1,2-Dicarboxyethyl)-AMP <=> Fumarate + AMP (R01083, EC 4.3.2.2). Catalysed by adenylosuccinate lyase: purB.
3) AMP <=> ADP. ATP + AMP <=> 2 ADP (R00127, EC 2.7.4.3). Catalysed by adenylate kinase: NQ499_03365.
4) ADP <=> ATP. Reaction R00331. No gene is listed for this step.

Pyrimidine ribonucleotide biosynthesis, UMP => UDP/UTP,CDP/CTP (module M00052, partly present):
1) UMP <=> UDP. ATP + UMP <=> ADP + UDP (R00158, EC 2.7.4.22). Catalysed by uridylate kinase: pyrH (NQ499_07535).
2) UDP <=> UTP. Reaction R00156. No gene is listed for this step.
3) UTP <=> CTP. ATP + UTP + Ammonia <=> ADP + Orthophosphate + CTP (R00571, EC 6.3.4.2). Catalysed by CTP synthase: NQ499_00650. Alternatively: ATP + UTP + L-Glutamine + H2O <=> ADP + Orthophosphate + CTP + L-Glutamate (R00573, EC 6.3.4.2). Catalysed by CTP synthase: NQ499_00650.
4) CTP <=> CDP. Reaction R00570. No gene is listed for this step.

Isoleucine biosynthesis, pyruvate => 2-oxobutanoate (module M00535, partly present):
1) Pyruvate <=> (R)-2-Methylmalate. Reaction R07399. No gene is listed for this step.
2) (R)-2-Methylmalate <=> 2-Methylmaleate. (R)-2-Methylmalate <=> 2-Methylmaleate + H2O (R03896, EC 4.2.1.35). Catalysed by 3-isopropylmalate/(R)-2-methylmalate dehydratase large subunit: leuC; 3-isopropylmalate/(R)-2-methylmalate dehydratase small subunit: leuD.
3) 2-Methylmaleate <=> D-erythro-3-Methylmalate. 2-Methylmaleate + H2O <=> D-erythro-3-Methylmalate (R03898, EC 4.2.1.35). Catalysed by 3-isopropylmalate/(R)-2-methylmalate dehydratase large subunit: leuC; 3-isopropylmalate/(R)-2-methylmalate dehydratase small subunit: leuD.
4) D-erythro-3-Methylmalate <=> 2-Oxobutanoate. 2-Oxobutanoate + CO2 + NADH + H+ <=> D-erythro-3-Methylmalate + NAD+ (R00994, EC 1.1.1.85). Catalysed by 3-isopropylmalate dehydrogenase: leuB.

Cysteine biosynthesis, methionine => cysteine (module M00609, partly present):
1) L-Methionine <=> S-Adenosyl-L-methionine. Orthophosphate + Diphosphate + S-Adenosyl-L-methionine <=> ATP + L-Methionine + H2O (R00177, EC 2.5.1.6). Catalysed by S-adenosylmethionine synthetase: metK (NQ499_03825).
2) S-Adenosyl-L-methionine <=> S-Adenosyl-L-homocysteine. Reaction R10404. No gene is listed for this step.
3) S-Adenosyl-L-homocysteine <=> S-Ribosyl-L-homocysteine. S-Adenosyl-L-homocysteine + H2O <=> S-Ribosyl-L-homocysteine + Adenine (R00194, EC 3.2.2.9). Catalysed by adenosylhomocysteine nucleosidase: NQ499_07235.
4) S-Ribosyl-L-homocysteine <=> L-Homocysteine. S-Ribosyl-L-homocysteine <=> (S)-4,5-Dihydroxypentane-2,3-dione + L-Homocysteine (R01291, EC 4.4.1.21). Catalysed by S-ribosylhomocysteine lyase: NQ499_05470.
5) L-Homocysteine <=> L-Cystathionine. Reaction R10305. No gene is listed for this step.
6) L-Cystathionine <=> L-Cysteine. Reaction R01001. No gene is listed for this step.

Pyrimidine deoxyribonucleotide biosynthesis, UDP => dTTP (module M00938, partly present):
1) UDP <=> dUDP. Reaction R02018. No gene is listed for this step.
2) dUDP <=> dUTP. Reaction R02331. No gene is listed for this step.
3) dUTP <=> dUMP. dUTP + H2O <=> dUMP + Diphosphate (R02100, EC 3.6.1.23). Catalysed by dUTP diphosphatase: NQ499_12745.
4) dUMP <=> dTMP. dUMP + 5,10-Methylenetetrahydrofolate <=> Dihydrofolate + dTMP (R02101, EC 2.1.1.45). Catalysed by thymidylate synthase: NQ499_09975.
5) dTMP <=> dTDP. ATP + dTMP <=> ADP + dTDP (R02094, EC 2.7.4.9). Catalysed by dTMP kinase: tmk (NQ499_00085).
6) dTDP <=> dTTP. Reaction R02093. No gene is listed for this step.

Thiamine salvage pathway, HMP/HET => TMP (module M00899, partly present):
1) 5-(2-Hydroxyethyl)-4-methylthiazole <=> 4-Methyl-5-(2-phosphooxyethyl)thiazole. ATP + 5-(2-Hydroxyethyl)-4-methylthiazole <=> ADP + 4-Methyl-5-(2-phosphooxyethyl)thiazole (R04448, EC 2.7.1.50). Catalysed by hydroxyethylthiazole kinase: thiM (NQ499_01995).
2) New starting compound: 4-Amino-5-hydroxymethyl-2-methylpyrimidine <=> 4-Amino-2-methyl-5-(phosphooxymethyl)pyrimidine. ATP + 4-Amino-5-hydroxymethyl-2-methylpyrimidine <=> ADP + 4-Amino-2-methyl-5-(phosphooxymethyl)pyrimidine (R03471, EC 2.7.1.49). Catalysed by hydroxymethylpyrimidine/phosphomethylpyrimidine kinase: thiD (NQ499_02005).
3) 4-Amino-2-methyl-5-(phosphooxymethyl)pyrimidine <=> 4-Amino-5-hydroxymethyl-2-methylpyrimidine diphosphate. ATP + 4-Amino-2-methyl-5-(phosphooxymethyl)pyrimidine <=> ADP + 4-Amino-5-hydroxymethyl-2-methylpyrimidine diphosphate (R04509, EC 2.7.4.7). Catalysed by hydroxymethylpyrimidine/phosphomethylpyrimidine kinase: thiD.
4) 4-Amino-5-hydroxymethyl-2-methylpyrimidine diphosphate + 4-Methyl-5-(2-phosphooxyethyl)thiazole <=> Thiamin monophosphate. Reaction R03223. No gene is listed for this step.

Serine biosynthesis, glycerate-3P => serine (module M00020, partly present):
1) 3-Phospho-D-glycerate <=> 3-Phosphonooxypyruvate. 3-Phospho-D-glycerate + NAD+ <=> 3-Phosphonooxypyruvate + NADH + H+ (R01513, EC 1.1.1.95). Catalysed by D-3-phosphoglycerate dehydrogenase / 2-oxoglutarate reductase: NQ499_12820.
2) 3-Phosphonooxypyruvate <=> O-Phospho-L-serine. O-Phospho-L-serine + 2-Oxoglutarate <=> 3-Phosphonooxypyruvate + L-Glutamate (R04173, EC 2.6.1.52). Catalysed by phosphoserine aminotransferase: serC (NQ499_12825).
3) O-Phospho-L-serine <=> L-Serine. Reaction R00582. No gene is listed for this step.

Polyamine biosynthesis, arginine => agmatine => putrescine => spermidine (module M00133, partly present):
1) L-Arginine <=> Agmatine. L-Arginine <=> Agmatine + CO2 (R00566, EC 4.1.1.19). Catalysed by arginine decarboxylase: NQ499_03490.
2) Agmatine <=> Putrescine. Reaction R01157. No gene is listed for this step.
3) New starting compound: S-Adenosyl-L-methionine <=> S-Adenosylmethioninamine. Reaction R00178. No gene is listed for this step.
4) S-Adenosylmethioninamine + Putrescine <=> Spermidine. S-Adenosylmethioninamine + Putrescine <=> 5'-Methylthioadenosine + Spermidine (R01920, EC 2.5.1.16). Catalysed by spermidine synthase: speE (NQ499_03485).
